One subsystem of Path2Models BMID000000141860, a genome-scale metabolic model of Acidovorax avenae (strain ATCC 19860 / DSM 7227 / JCM 20985 / NCPPB 1011): 16 reactions and 18 genes.
The model assigns no subsystems; reactions are grouped by the KEGG pathway of their KEGG reaction, so a group may be only a fragment of its pathway. Arrows are two-way because the pipeline did not curate directions.

1. Biotinyl-5'-AMP:apo-[carboxylase] ligase (AMP-forming), EC 6.3.4.10, 6.3.4.11, 6.3.4.15, 6.3.4.9
   H(+) + AMP + Holo-[carboxylase] ⇌ biotinyl-5'-AMP + Apo-[carboxylase]  (intracellular)
   Genes: ACAV_RS22650 [Acav_4558]

2. biotin:CoA ligase (AMP-forming), EC 6.2.1.11, 6.3.4.10, 6.3.4.11, 6.3.4.15, 6.3.4.9
   H(+) + ATP + biotin ⇌ diphosphate(3-) + biotinyl-5'-AMP  (intracellular)
   Genes: ACAV_RS22650 [Acav_4558]

3. 7,8-Diaminononanoate:carbon-dioxide cyclo-ligase, EC 6.3.3.3
   3 H(+) + dethiobiotin(1-) + ADP + phosphate ⇌ 7,8-diaminononanoate cation + CO(2) + ATP  (intracellular)
   Genes: bioD [Acav_3750]

4. 6-Carboxyhexanoyl-CoA:L-alanine C-carboxyhexanoyltransferase (decarboxylating), EC 2.3.1.47
   H(+) + L-alanine zwitterion + pimeloyl-CoA(5-) ⇌ 8-amino-7-oxononanoic acid zwitterion + CoA + CO(2)  (intracellular)
   Genes: bioF [Acav_3751]

5. S-Adenosyl-L-methionine:8-amino-7-oxononanoate aminotransferase, EC 2.6.1.62
   8-amino-7-oxononanoic acid zwitterion + S-adenosyl-L-methionine ⇌ 7,8-diaminononanoate cation + S-adenosyl-4-methylthio-2-oxobutanoate  (intracellular)
   Genes: bioA [Acav_3749]

6. RXN-11484.c, EC 2.3.1.47
   8-amino-7-oxononanoic acid zwitterion + CO(2) + holo-[acyl-carrier protein] ⇌ Pimelyl-[acyl-carrier protein] + L-alanine zwitterion  (intracellular)
   Genes: bioF [Acav_3751]

7. glutaryl-[acp]-methyl-ester:malonyl-[acyl-carrier protein] C-acyltransferase (decarboxylating), EC 2.3.1.179, 2.3.1.41
   CO(2) + holo-[acyl-carrier protein] + 3-Ketopimeloyl-[acp] methyl ester ⇌ carboxyacetyl-[acyl-carrier protein] + Glutaryl-[acp] methyl ester  (intracellular)
   Genes: ACAV_RS06765 [Acav_1381] or ACAV_RS16675 [Acav_3365] or fabB [Acav_4050] or fabF [Acav_0896] or fabF [Acav_1201] or ACAV_RS06750 [Acav_1378]

8. glutaryl-[acp]-methyl-ester:NADP+ oxidoreductase, EC 1.3.1.10
   H(+) + NADPH + Enoylglutaryl-[acp] methyl ester ⇌ NADP(+) + Glutaryl-[acp] methyl ester  (intracellular)
   Genes: fabI [Acav_1993] or fabI [Acav_3106]

9. 3-hydroxyglutaryl-[acp]-methyl-ester:NADP+ oxidoreductase, EC 1.1.1.100
   H(+) + NADPH + 3-Ketoglutaryl-[acp] methyl ester ⇌ NADP(+) + 3-Hydroxyglutaryl-[acp] methyl ester  (intracellular)
   Genes: ACAV_RS05135 [Acav_1052] or fabG [Acav_1199] or ACAV_RS06755 [Acav_1379] or ACAV_RS12585 [Acav_2543] or ACAV_RS21910 [Acav_4416]

10. 3-hydroxyglutaryl-[acp]-methyl-ester hydro-lyase, EC 4.2.1.59
   H2O + Enoylglutaryl-[acp] methyl ester ⇌ 3-Hydroxyglutaryl-[acp] methyl ester  (intracellular)
   Genes: fabZ [Acav_1771]

11. 3-hydroxypimeloyl-[acp]-methyl-ester:NADP+ oxidoreductase, EC 1.1.1.100
   H(+) + NADPH + 3-Ketopimeloyl-[acp] methyl ester ⇌ NADP(+) + 3-Hydroxypimeloyl-[acp] methyl ester  (intracellular)
   Genes: ACAV_RS05135 [Acav_1052] or fabG [Acav_1199] or ACAV_RS06755 [Acav_1379] or ACAV_RS12585 [Acav_2543] or ACAV_RS21910 [Acav_4416]

12. 3-hydroxypimeloyl-[acp]-methyl-ester hydro-lyase, EC 4.2.1.59
   H2O + Enoylpimeloyl-[acp] methyl ester ⇌ 3-Hydroxypimeloyl-[acp] methyl ester  (intracellular)
   Genes: fabZ [Acav_1771]

13. pimelyl-[acyl-carrier protein]-methyl-ester:NADP+ oxidoreductase, EC 1.3.1.10
   H(+) + NADPH + Enoylpimeloyl-[acp] methyl ester ⇌ Pimelyl-[acyl-carrier protein] methyl ester + NADP(+)  (intracellular)
   Genes: fabI [Acav_1993] or fabI [Acav_3106]

14. S-adenosyl-L-methionine:malonyl-CoA O-methyltransferase, EC 2.1.1.197
   H(+) + S-adenosyl-L-homocysteine + Malonyl-[acp] methyl ester ⇌ S-adenosyl-L-methionine + carboxyacetyl-[acyl-carrier protein]  (intracellular)
   Genes: ACAV_RS18845 [Acav_3803]

15. dethiobiotin:sulfur sulfurtransferase, EC 2.8.1.6
   2 H(+) + dethiobiotin(1-) + 2 S-adenosyl-L-methionine + 2 e(-) + a sulfur acceptor ⇌ biotin + 2 5'-deoxyadenosine + 2 L-methionine zwitterion  (intracellular)
   Genes: bioB [Acav_2694]

16. malonyl-[acyl-carrier protein]-methyl-ester:malonyl-[acyl-carrier protein] C-acyltransferase, EC 2.3.1.179, 2.3.1.41
   CO(2) + holo-[acyl-carrier protein] + 3-Ketoglutaryl-[acp] methyl ester ⇌ carboxyacetyl-[acyl-carrier protein] + Malonyl-[acp] methyl ester  (intracellular)
   Genes: ACAV_RS06765 [Acav_1381] or ACAV_RS16675 [Acav_3365] or fabB [Acav_4050] or fabF [Acav_0896] or fabF [Acav_1201] or ACAV_RS06750 [Acav_1378]

Subsystem: Biotin metabolism